One subsystem of SRR9222312.asm1 (Gibbons-Lab/2021_microbiome_course_data), a genome-scale metabolic model of an organism or community that the file does not name: 3 reactions and 1 gene.
The model file names no subsystems; reactions are grouped by the subsystem or pathway that their identifiers have in BiGG, VMH, KEGG or MetaCyc, so a group may be only a fragment of its pathway.

1. Cellulose synthase  UDP forming
   H2O [cytosol] + 4 UDPglucose [cytosol] → Cellulose (n=4 repeating units) [periplasm] + 4 H+ [cytosol] + 4 UDP [cytosol]
   Genes: k141_20_220

2. Endo 1 4 D glucanase cellolose
   Cellulose (n=4 repeating units) + H2O → 2 Cellobiose  (periplasm)

3. Beta glucosidase  periplasmic
   Cellobiose + H2O → 2 D-Glucose  (periplasm)

Subsystem: Cell Envelope Biosynthesis, Cellulose Metabolism